# Carbon metabolism - Sphingobium sp. SYK-6
KEGG pathway ssy01200
Organism: Sphingobium sp. SYK-6 (Prokaryotes > Bacteria > Alphaproteobacteria > Sphingobium)
Genes are placed on KEGG's reference pathway by orthology. The organism may not use every step.
Class: Pathway map

Carbon metabolism is the most basic aspect of life. This map presents an overall view of central carbon metabolism, where the number of carbons is shown for each compound denoted by a circle, excluding a cofactor (CoA, CoM, THF, or THMPT) that is replaced by an asterisk. The map contains carbon utilization pathways of glycolysis (map00010), pentose phosphate pathway (map00030), and citrate cycle (map00020), and six known carbon fixation pathways (map00710 and map00720) as well as some pathways of methane metabolism (map00680). The six carbon fixation pathways are: (1) reductive pentose phosphate cycle (Calvin cycle) in plants and cyanobacteria that perform oxygenic photosynthesis, (2) reductive citrate cycle in photosynthetic green sulfur bacteria and some chemolithoautotrophs, (3) 3-hydroxypropionate bi-cycle in photosynthetic green nonsulfur bacteria, two variants of 4-hydroxybutyrate pathways in Crenarchaeota called (4) hydroxypropionate-hydroxybutyrate cycle and (5) dicarboxylate-hydroxybutyrate cycle, and (6) reductive acetyl-CoA pathway in methanogenic bacteria.

[Glycolysis (Embden-Meyerhof pathway), glucose => pyruvate (module M00001, complete in this genome)]
(1) alpha-D-Glucose => alpha-D-Glucose 6-phosphate. ATP + alpha-D-Glucose <=> ADP + alpha-D-Glucose 6-phosphate (R01786, EC 2.7.1.2). Catalysed by glucokinase: glk (SLG_32100).
(2) alpha-D-Glucose 6-phosphate <=> D-Fructose 6-phosphate (R13199, EC 5.3.1.9). Catalysed by glucose-6-phosphate isomerase: pgi (SLG_24770).
(3) D-Fructose 6-phosphate => D-Fructose 1,6-bisphosphate. ATP + D-Fructose 6-phosphate <=> ADP + D-Fructose 1,6-bisphosphate (R00756, EC 2.7.1.11). Catalysed by 6-phosphofructokinase 2: SLG_20410.
(4) D-Fructose 1,6-bisphosphate <=> Glycerone phosphate + D-Glyceraldehyde 3-phosphate (R01068, EC 4.1.2.13). Catalysed by fructose-bisphosphate aldolase, class I: SLG_23320.
(5) Glycerone phosphate <=> D-Glyceraldehyde 3-phosphate. D-Glyceraldehyde 3-phosphate <=> Glycerone phosphate (R01015, EC 5.3.1.1). Catalysed by triosephosphate isomerase (TIM): tpiA (SLG_25820).
(6) D-Glyceraldehyde 3-phosphate <=> 3-Phospho-D-glyceroyl phosphate. D-Glyceraldehyde 3-phosphate + Orthophosphate + NAD+ <=> 3-Phospho-D-glyceroyl phosphate + NADH + H+ (R01061, EC 1.2.1.12). Catalysed by glyceraldehyde 3-phosphate dehydrogenase (phosphorylating): SLG_23350.
(7) 3-Phospho-D-glyceroyl phosphate <=> 3-Phospho-D-glycerate. ATP + 3-Phospho-D-glycerate <=> ADP + 3-Phospho-D-glyceroyl phosphate (R01512, EC 2.7.2.3). Catalysed by phosphoglycerate kinase: pgk (SLG_23340).
(8) 3-Phospho-D-glycerate <=> 2-Phospho-D-glycerate. 2-Phospho-D-glycerate <=> 3-Phospho-D-glycerate (R01518, EC 5.4.2.11). Catalysed by 2,3-bisphosphoglycerate-dependent phosphoglycerate mutase: gpm (SLG_05370).
(9) 2-Phospho-D-glycerate <=> Phosphoenolpyruvate. 2-Phospho-D-glycerate <=> Phosphoenolpyruvate + H2O (R00658, EC 4.2.1.11). Catalysed by enolase 1/2/3: eno (SLG_24020).
(10) Phosphoenolpyruvate => Pyruvate. ATP + Pyruvate <=> ADP + Phosphoenolpyruvate (R00200, EC 2.7.1.40). Catalysed by pyruvate kinase: pyk (SLG_05190).

[Citrate cycle (TCA cycle, Krebs cycle) (module M00009, complete in this genome)]
(1) Acetyl-CoA + Oxaloacetate <=> Citrate. Citrate + CoA <=> Acetyl-CoA + H2O + Oxaloacetate (R00351, EC 2.3.3.1). Catalysed by citrate synthase: gltA (SLG_25260).
(2) Citrate => Isocitrate. Citrate <=> cis-Aconitate + H2O (R01325, EC 4.2.1.3). Catalysed by aconitate hydratase: SLG_11220, acnA (SLG_37460). Then: Isocitrate <=> cis-Aconitate + H2O (R01900, EC 4.2.1.3). Catalysed by aconitate hydratase: SLG_11220, acnA. Alternatively: Citrate <=> Isocitrate (R01324, EC 4.2.1.3). Catalysed by aconitate hydratase: SLG_11220, acnA.
(3) Isocitrate => 2-Oxoglutarate. Isocitrate + NADP+ <=> Oxalosuccinate + NADPH + H+ (R01899, EC 1.1.1.42). Catalysed by isocitrate dehydrogenase: icd (SLG_15400). Then: Oxalosuccinate <=> 2-Oxoglutarate + CO2 (R00268, EC 1.1.1.42). Catalysed by isocitrate dehydrogenase: icd. Alternatively: Isocitrate + NADP+ <=> 2-Oxoglutarate + CO2 + NADPH + H+ (R00267, EC 1.1.1.42). Catalysed by isocitrate dehydrogenase: icd.
(4) 2-Oxoglutarate + Enzyme N6-(lipoyl)lysine => [Dihydrolipoyllysine-residue succinyltransferase] S-succinyldihydrolipoyllysine. 2-Oxoglutarate + Thiamin diphosphate <=> 3-Carboxy-1-hydroxypropyl-ThPP + CO2 (R00621, EC 1.2.4.2). Catalysed by 2-oxoglutarate dehydrogenase E1 component: sucA (SLG_00730). Then: 3-Carboxy-1-hydroxypropyl-ThPP + Enzyme N6-(lipoyl)lysine <=> [Dihydrolipoyllysine-residue succinyltransferase] S-succinyldihydrolipoyllysine + Thiamin diphosphate (R03316, EC 1.2.4.2). Catalysed by 2-oxoglutarate dehydrogenase E1 component: sucA. Alternatively: 2-Oxoglutarate + Enzyme N6-(lipoyl)lysine <=> [Dihydrolipoyllysine-residue succinyltransferase] S-succinyldihydrolipoyllysine + CO2 (R01700, EC 1.2.4.2). Catalysed by 2-oxoglutarate dehydrogenase E1 component: sucA.
(5) [Dihydrolipoyllysine-residue succinyltransferase] S-succinyldihydrolipoyllysine => Succinyl-CoA + Enzyme N6-(dihydrolipoyl)lysine. Succinyl-CoA + Enzyme N6-(dihydrolipoyl)lysine <=> CoA + [Dihydrolipoyllysine-residue succinyltransferase] S-succinyldihydrolipoyllysine (R02570, EC 2.3.1.61). Catalysed by 2-oxoglutarate dehydrogenase E2 component (dihydrolipoamide succinyltransferase): sucB (SLG_00740).
(6) Enzyme N6-(dihydrolipoyl)lysine => Enzyme N6-(lipoyl)lysine. Enzyme N6-(dihydrolipoyl)lysine + NAD+ <=> Enzyme N6-(lipoyl)lysine + NADH + H+ (R07618, EC 1.8.1.4). Catalysed by dihydrolipoyl dehydrogenase: pdhD (SLG_00750), lpd (SLG_09680), pdhD (SLG_36250).
(7) Succinyl-CoA <=> Succinate. ATP + Succinate + CoA <=> ADP + Orthophosphate + Succinyl-CoA (R00405, EC 6.2.1.5). Catalysed by succinyl-CoA synthetase alpha subunit: sucD (SLG_00720); succinyl-CoA synthetase beta subunit: sucC (SLG_32000).
(8) Succinate <=> Fumarate. Quinone + Succinate <=> Hydroquinone + Fumarate (R02164, EC 1.3.5.1). Catalysed by succinate dehydrogenase flavoprotein subunit: sdhA (SLG_11950); succinate dehydrogenase iron-sulfur subunit: sdhB (SLG_00660); succinate dehydrogenase cytochrome b subunit: sdhC (SLG_11930); succinate dehydrogenase membrane anchor subunit: sdhD (SLG_11940).
(9) Fumarate <=> (S)-Malate. (S)-Malate <=> Fumarate + H2O (R01082, EC 4.2.1.2). Catalysed by fumarate hydratase, class I: SLG_04850; fumarate hydratase, class II: fumC (SLG_09610).
(10) (S)-Malate <=> Oxaloacetate. (S)-Malate + NAD+ <=> Oxaloacetate + NADH + H+ (R00342, EC 1.1.1.37). Catalysed by malate dehydrogenase: mdh (SLG_00710).

[Glyoxylate cycle (module M00012, complete in this genome)]
(1) Acetyl-CoA + Oxaloacetate <=> Citrate. Reaction R00351 (gltA), as in step 1 of module M00009.
(2) Citrate => cis-Aconitate. Reaction R01325 (SLG_11220, acnA), as in step 2 of module M00009.
(3) cis-Aconitate => Isocitrate. Reaction R01900 (SLG_11220, acnA), as in step 2 of module M00009.
(4) Isocitrate => Glyoxylate. Isocitrate <=> Succinate + Glyoxylate (R00479, EC 4.1.3.1). Catalysed by isocitrate/methylisocitrate lyase: SLG_09310.
(5) Acetyl-CoA + Glyoxylate => (S)-Malate. (S)-Malate + CoA <=> Acetyl-CoA + H2O + Glyoxylate (R00472, EC 2.3.3.9). Catalysed by malate synthase: glcB (SLG_02210). Alternatively: L-Malyl-CoA <=> Acetyl-CoA + Glyoxylate (R00473). No gene is listed for this reaction. Then: L-Malyl-CoA + H2O <=> (S)-Malate + CoA (R10612, EC 3.1.2.30). Catalysed by (3S)-malyl-CoA thioesterase: SLG_14830.
(6) (S)-Malate <=> Oxaloacetate. Reaction R00342 (mdh), as in step 10 of module M00009.

[Pentose phosphate pathway, non-oxidative phase, fructose-6P => ribose-5P (module M00007, complete in this genome)]
(1) D-Fructose 6-phosphate + D-Glyceraldehyde 3-phosphate <=> D-Erythrose 4-phosphate + D-Xylulose 5-phosphate (R01067, EC 2.2.1.1). Catalysed by transketolase: SLG_23360.
(2) D-Erythrose 4-phosphate + D-Fructose 6-phosphate <=> Sedoheptulose 7-phosphate + D-Glyceraldehyde 3-phosphate. Sedoheptulose 7-phosphate + D-Glyceraldehyde 3-phosphate <=> D-Erythrose 4-phosphate + D-Fructose 6-phosphate (R08575, EC 2.2.1.2). Catalysed by transaldolase: tal (SLG_37260).
(3) Sedoheptulose 7-phosphate + D-Glyceraldehyde 3-phosphate <=> D-Ribose 5-phosphate + D-Xylulose 5-phosphate (R01641, EC 2.2.1.1). Catalysed by transketolase: SLG_23360.
(4) D-Xylulose 5-phosphate <=> D-Ribulose 5-phosphate. D-Ribulose 5-phosphate <=> D-Xylulose 5-phosphate (R01529, EC 5.1.3.1). Catalysed by ribulose-phosphate 3-epimerase: rpe (SLG_01700).
(5) D-Ribulose 5-phosphate <=> D-Ribose 5-phosphate. D-Ribose 5-phosphate <=> D-Ribulose 5-phosphate (R01056, EC 5.3.1.6). Catalysed by ribose 5-phosphate isomerase B: rpiB (SLG_29730).

[Serine biosynthesis, glycerate-3P => serine (module M00020, complete in this genome)]
(1) 3-Phospho-D-glycerate => 3-Phosphonooxypyruvate. 3-Phospho-D-glycerate + NAD+ <=> 3-Phosphonooxypyruvate + NADH + H+ (R01513, EC 1.1.1.95). Catalysed by D-3-phosphoglycerate dehydrogenase / 2-oxoglutarate reductase: serA (SLG_01250).
(2) 3-Phosphonooxypyruvate => O-Phospho-L-serine. O-Phospho-L-serine + 2-Oxoglutarate <=> 3-Phosphonooxypyruvate + L-Glutamate (R04173, EC 2.6.1.52). Catalysed by phosphoserine aminotransferase: serC (SLG_01240).
(3) O-Phospho-L-serine => L-Serine. O-Phospho-L-serine + H2O <=> L-Serine + Orthophosphate (R00582, EC 3.1.3.3). Catalysed by phosphoserine phosphatase: serB (SLG_20680).

[Propanoyl-CoA metabolism, propanoyl-CoA => succinyl-CoA (module M00741, complete in this genome)]
(1) Propanoyl-CoA => (S)-Methylmalonyl-CoA. ATP + Propanoyl-CoA + HCO3- <=> ADP + Orthophosphate + (S)-Methylmalonyl-CoA (R01859, EC 6.4.1.3). Catalysed by propionyl-CoA carboxylase alpha subunit: pccA (SLG_24670); propionyl-CoA carboxylase beta subunit: pccB (SLG_24740).
(2) (S)-Methylmalonyl-CoA => (R)-Methylmalonyl-CoA. (R)-Methylmalonyl-CoA <=> (S)-Methylmalonyl-CoA (R02765, EC 5.1.99.1). Catalysed by methylmalonyl-CoA/ethylmalonyl-CoA epimerase: SLG_24720.
(3) (R)-Methylmalonyl-CoA <=> Succinyl-CoA (R00833, EC 5.4.99.2). Catalysed by methylmalonyl-CoA mutase: SLG_24700.

[Cysteine biosynthesis, serine => cysteine (module M00021, complete in this genome)]
(1) L-Serine => O-Acetyl-L-serine. L-Serine + Acetyl-CoA <=> O-Acetyl-L-serine + CoA (R00586, EC 2.3.1.30). Catalysed by serine O-acetyltransferase: cysE (SLG_08850), SLG_34250.
(2) O-Acetyl-L-serine + Hydrogen sulfide => L-Cysteine. O-Acetyl-L-serine + Hydrogen sulfide <=> L-Cysteine + Acetate (R00897, EC 2.5.1.47). Catalysed by cysteine synthase: cysK (SLG_05810), cysK (SLG_13530).

[Phosphate acetyltransferase-acetate kinase pathway, acetyl-CoA => acetate (module M00579, complete in this genome)]
(1) Acetyl-CoA <=> Acetyl phosphate. Acetyl-CoA + Orthophosphate <=> CoA + Acetyl phosphate (R00230, EC 2.3.1.8). Catalysed by phosphate acetyltransferase: SLG_24870.
(2) Acetyl phosphate <=> Acetate. ATP + Acetate <=> ADP + Acetyl phosphate (R00315, EC 2.7.2.1). Catalysed by acetate kinase: ackA (SLG_24880).

[CAM (Crassulacean acid metabolism), light (module M00169, complete in this genome)]
(1) (S)-Malate <=> Pyruvate + CO2. (S)-Malate + NADP+ <=> Pyruvate + CO2 + NADPH + H+ (R00216, EC 1.1.1.40). Catalysed by malate dehydrogenase (oxaloacetate-decarboxylating)(NADP+): maeB (SLG_38170).
(2) Pyruvate => Phosphoenolpyruvate. ATP + Pyruvate + Orthophosphate <=> AMP + Phosphoenolpyruvate + Diphosphate (R00206, EC 2.7.9.1). Catalysed by pyruvate, orthophosphate dikinase: ppdK (SLG_17310).

[Reductive pentose phosphate cycle (Calvin cycle) (module M00165, partly present)]
(1) CO2 + D-Ribulose 1,5-bisphosphate => 3-Phospho-D-glycerate. Reaction R00024. No gene is listed for this step.
(2) 3-Phospho-D-glycerate <=> 3-Phospho-D-glyceroyl phosphate. Reaction R01512 (pgk), as in step 7 of module M00001.
(3) 3-Phospho-D-glyceroyl phosphate <=> D-Glyceraldehyde 3-phosphate. Reaction R01061 (SLG_23350), as in step 6 of module M00001.
(4) D-Glyceraldehyde 3-phosphate <=> Glycerone phosphate. Reaction R01015 (tpiA), as in step 5 of module M00001.
(5) D-Glyceraldehyde 3-phosphate + Glycerone phosphate <=> D-Fructose 1,6-bisphosphate. Reaction R01068 (SLG_23320), as in step 4 of module M00001.
(6) D-Fructose 1,6-bisphosphate => D-Fructose 6-phosphate. D-Fructose 1,6-bisphosphate + H2O <=> D-Fructose 6-phosphate + Orthophosphate (R00762, EC 3.1.3.11). Catalysed by fructose-1,6-bisphosphatase II / sedoheptulose-1,7-bisphosphatase: glpX (SLG_14390).
(7) D-Fructose 6-phosphate + D-Glyceraldehyde 3-phosphate <=> D-Erythrose 4-phosphate + D-Xylulose 5-phosphate. Reaction R01067 (SLG_23360), as in step 1 of module M00007.
(8) D-Erythrose 4-phosphate + Glycerone phosphate => Sedoheptulose 1,7-bisphosphate. Sedoheptulose 1,7-bisphosphate <=> Glycerone phosphate + D-Erythrose 4-phosphate (R01829, EC 4.1.2.13). Catalysed by fructose-bisphosphate aldolase, class I: SLG_23320.
(9) From the product of step 7: D-Erythrose 4-phosphate + D-Fructose 6-phosphate <=> Sedoheptulose 7-phosphate + D-Glyceraldehyde 3-phosphate. Reaction R08575 (tal), as in step 2 of module M00007.
(10) From the product of step 8: Sedoheptulose 1,7-bisphosphate => Sedoheptulose 7-phosphate. Sedoheptulose 1,7-bisphosphate + H2O <=> Sedoheptulose 7-phosphate + Orthophosphate (R01845, EC 3.1.3.11, 3.1.3.37). Catalysed by fructose-1,6-bisphosphatase II / sedoheptulose-1,7-bisphosphatase: glpX.
(11) Sedoheptulose 7-phosphate + D-Glyceraldehyde 3-phosphate <=> D-Ribose 5-phosphate + D-Xylulose 5-phosphate. Reaction R01641 (SLG_23360), as in step 3 of module M00007.
(12) D-Ribose 5-phosphate <=> D-Ribulose 5-phosphate. Reaction R01056 (rpiB), as in step 5 of module M00007.
(13) From the product of step 11: D-Xylulose 5-phosphate <=> D-Ribulose 5-phosphate. Reaction R01529 (rpe), as in step 4 of module M00007.
(14) D-Ribulose 5-phosphate => D-Ribulose 1,5-bisphosphate. Reaction R01523. No gene is listed for this step.

[Pentose phosphate pathway (Pentose phosphate cycle) (module M00004, partly present)]
(1) beta-D-Glucose 6-phosphate => D-Glucono-1,5-lactone 6-phosphate. beta-D-Glucose 6-phosphate + NADP+ <=> D-Glucono-1,5-lactone 6-phosphate + NADPH + H+ (R02736, EC 1.1.1.363, 1.1.1.49). Catalysed by glucose-6-phosphate 1-dehydrogenase: zwf (SLG_32080). Alternatively: beta-D-Glucose 6-phosphate + NAD+ <=> D-Glucono-1,5-lactone 6-phosphate + NADH + H+ (R10907, EC 1.1.1.363). Catalysed by glucose-6-phosphate 1-dehydrogenase: zwf.
(2) D-Glucono-1,5-lactone 6-phosphate => 6-Phospho-D-gluconate. Reaction R02035. No gene is listed for this step.
(3) 6-Phospho-D-gluconate => D-Ribulose 5-phosphate. Reaction R01528 or R10221. No gene is listed for this step.
(4) D-Ribulose 5-phosphate <=> D-Xylulose 5-phosphate. Reaction R01529 (rpe), as in step 4 of module M00007.
(5) From the product of step 3: D-Ribulose 5-phosphate <=> D-Ribose 5-phosphate. Reaction R01056 (rpiB), as in step 5 of module M00007.
(6) D-Ribose 5-phosphate + D-Xylulose 5-phosphate <=> Sedoheptulose 7-phosphate + D-Glyceraldehyde 3-phosphate. Reaction R01641 (SLG_23360), as in step 3 of module M00007.
(7) Sedoheptulose 7-phosphate + D-Glyceraldehyde 3-phosphate <=> D-Erythrose 4-phosphate + D-Fructose 6-phosphate. Reaction R08575 (tal), as in step 2 of module M00007.
(8) D-Erythrose 4-phosphate + D-Xylulose 5-phosphate <=> D-Fructose 6-phosphate + D-Glyceraldehyde 3-phosphate. Reaction R01067 (SLG_23360), as in step 1 of module M00007.
(9) D-Fructose 6-phosphate <=> alpha-D-Glucose 6-phosphate. Reaction R13199 (pgi), as in step 2 of module M00001.
(10) alpha-D-Glucose 6-phosphate <=> beta-D-Glucose 6-phosphate (R02739, EC 5.3.1.9). Catalysed by glucose-6-phosphate isomerase: pgi.

[Reductive citrate cycle (Arnon-Buchanan cycle) (module M00173, partly present)]
(1) Acetyl-CoA <=> Pyruvate. Reaction R01196 or R10866. No gene is listed for this step.
(2) Pyruvate => Phosphoenolpyruvate. ATP + Pyruvate + H2O <=> AMP + Phosphoenolpyruvate + Orthophosphate (R00199, EC 2.7.9.2). Catalysed by pyruvate, water dikinase: SLG_06530, SLG_06540, SLG_16880. Alternatively: Reaction R00206 (ppdK), as in step 2 of module M00169.
(3) Phosphoenolpyruvate => Oxaloacetate. Orthophosphate + Oxaloacetate <=> H2O + Phosphoenolpyruvate + CO2 (R00345, EC 4.1.1.31). Catalysed by phosphoenolpyruvate carboxylase: ppc (SLG_06270).
(4) Oxaloacetate <=> (S)-Malate. Reaction R00342 (mdh), as in step 10 of module M00009.
(5) (S)-Malate <=> Fumarate. Reaction R01082 (SLG_04850, fumC), as in step 9 of module M00009.
(6) Fumarate <=> Succinate. Reaction R02164 (sdhA, sdhB, sdhC, sdhD), as in step 8 of module M00009.
(7) Succinate <=> Succinyl-CoA. Reaction R00405 (sucD, sucC), as in step 7 of module M00009.
(8) Succinyl-CoA <=> 2-Oxoglutarate. Reaction R01197. No gene is listed for this step.
(9) 2-Oxoglutarate <=> Isocitrate. Reaction R00267 (icd), as in step 3 of module M00009.
(10) Isocitrate => cis-Aconitate. Reaction R01900 (SLG_11220, acnA), as in step 2 of module M00009.
(11) cis-Aconitate => Citrate. Reaction R01325 (SLG_11220, acnA), as in step 2 of module M00009.
(12) Citrate => (3S)-Citryl-CoA. Reaction R01322. No gene is listed for this step.
(13) (3S)-Citryl-CoA => Oxaloacetate + Acetyl-CoA. Reaction R00354. No gene is listed for this step.

[Formaldehyde assimilation, serine pathway (module M00346, partly present)]
(1) Glycine => L-Serine. 5,10-Methylenetetrahydrofolate + Glycine + H2O <=> Tetrahydrofolate + L-Serine (R00945, EC 2.1.2.1). Catalysed by glycine hydroxymethyltransferase: glyA (SLG_29740).
(2) L-Serine => Hydroxypyruvate. L-Serine + Glyoxylate <=> Hydroxypyruvate + Glycine (R00588, EC 2.6.1.45). Catalysed by alanine-glyoxylate transaminase / serine-glyoxylate transaminase / serine-pyruvate transaminase: SLG_07590.
(3) Hydroxypyruvate => D-Glycerate. D-Glycerate + NAD+ <=> Hydroxypyruvate + NADH + H+ (R01388, EC 1.1.1.29). Catalysed by glycerate dehydrogenase: SLG_03630.
(4) D-Glycerate => 2-Phospho-D-glycerate. D-Glycerate + ATP <=> 2-Phospho-D-glycerate + ADP (R08572, EC 2.7.1.165). Catalysed by glycerate 2-kinase: SLG_03640.
(5) 2-Phospho-D-glycerate <=> Phosphoenolpyruvate. Reaction R00658 (eno), as in step 9 of module M00001.
(6) Phosphoenolpyruvate => Oxaloacetate. Reaction R00345 (ppc), as in step 3 of module M00173.
(7) Oxaloacetate <=> (S)-Malate. Reaction R00342 (mdh), as in step 10 of module M00009.
(8) (S)-Malate => L-Malyl-CoA. Reaction R01256. No gene is listed for this step.
(9) L-Malyl-CoA <=> Glyoxylate. Reaction R00473. No gene is listed for this step.
(10) Glyoxylate => Glycine. Reaction R00588 (SLG_07590), as in step 2 of module M00346.

[Ethylmalonyl pathway (module M00373, partly present)]
(1) Acetyl-CoA <=> Acetoacetyl-CoA. 2 Acetyl-CoA <=> CoA + Acetoacetyl-CoA (R00238, EC 2.3.1.9). Catalysed by acetyl-CoA C-acetyltransferase: SLG_21370, SLG_24630, SLG_24730, SLG_31440.
(2) Acetoacetyl-CoA <=> (R)-3-Hydroxybutanoyl-CoA. (R)-3-Hydroxybutanoyl-CoA + NADP+ <=> Acetoacetyl-CoA + NADPH + H+ (R01977, EC 1.1.1.36). Catalysed by acetoacetyl-CoA reductase: SLG_38730.
(3) (R)-3-Hydroxybutanoyl-CoA <=> Crotonoyl-CoA. Reaction R03027. No gene is listed for this step.
(4) Crotonoyl-CoA => (2S)-Ethylmalonyl-CoA. Reaction R09291. No gene is listed for this step.
(5) (2S)-Ethylmalonyl-CoA <=> (2R)-Ethylmalonyl-CoA (R09979, EC 5.1.99.1). Catalysed by methylmalonyl-CoA/ethylmalonyl-CoA epimerase: SLG_24720.
(6) (2R)-Ethylmalonyl-CoA => (2S)-Methylsuccinyl-CoA. Reaction R09292. No gene is listed for this step.
(7) (2S)-Methylsuccinyl-CoA => 2-Methylfumaryl-CoA. Reaction R09293. No gene is listed for this step.
(8) 2-Methylfumaryl-CoA <=> L-erythro-3-Methylmalyl-CoA. Reaction R05076. No gene is listed for this step.
(9) L-erythro-3-Methylmalyl-CoA <=> Propanoyl-CoA + Glyoxylate. Reaction R00934. No gene is listed for this step.
(10) Glyoxylate <=> L-Malyl-CoA. Reaction R00473. No gene is listed for this step.
(11) L-Malyl-CoA => (S)-Malate. Reaction R10612 (SLG_14830), as in step 5 of module M00012.
(12) From the product of step 9: Propanoyl-CoA => (S)-Methylmalonyl-CoA. Reaction R01859 (pccA, pccB), as in step 1 of module M00741.
(13) (S)-Methylmalonyl-CoA => (R)-Methylmalonyl-CoA. Reaction R02765 (SLG_24720), as in step 2 of module M00741.
(14) (R)-Methylmalonyl-CoA => Succinyl-CoA. Reaction R00833 (SLG_24700), as in step 3 of module M00741.

[Entner-Doudoroff pathway, glucose-6P => glyceraldehyde-3P + pyruvate (module M00008, partly present)]
(1) beta-D-Glucose 6-phosphate => D-Glucono-1,5-lactone 6-phosphate. Reaction R02736 (zwf), as in step 1 of module M00004.
(2) D-Glucono-1,5-lactone 6-phosphate => 6-Phospho-D-gluconate. Reaction R02035. No gene is listed for this step.
(3) 6-Phospho-D-gluconate => 2-Dehydro-3-deoxy-6-phospho-D-gluconate. 6-Phospho-D-gluconate <=> 2-Dehydro-3-deoxy-6-phospho-D-gluconate + H2O (R02036, EC 4.2.1.12). Catalysed by phosphogluconate dehydratase: edd (SLG_32090).
(4) 2-Dehydro-3-deoxy-6-phospho-D-gluconate <=> D-Glyceraldehyde 3-phosphate + Pyruvate (R05605, EC 4.1.2.14). Catalysed by 2-dehydro-3-deoxyphosphogluconate aldolase / (4S)-4-hydroxy-2-oxoglutarate aldolase: SLG_32110.

[Further reactions]
- Acetyl-CoA => Malonyl-CoA. ATP + Acetyl-CoA + HCO3- <=> ADP + Orthophosphate + Malonyl-CoA (R00742, EC 6.4.1.2). Catalysed by acetyl-CoA carboxylase, biotin carboxylase subunit: SLG_06510, accC (SLG_16270); acetyl-CoA carboxylase carboxyl transferase subunit alpha: accA (SLG_17810); acetyl-CoA carboxylase carboxyl transferase subunit beta: accD (SLG_13680); acetyl-CoA carboxylase biotin carboxyl carrier protein: SLG_06520, accB (SLG_16280).
- 3-Hydroxypropionyl-CoA => Propenoyl-CoA. 3-Hydroxypropionyl-CoA <=> Propenoyl-CoA + H2O (R03045, EC 4.2.1.17). Catalysed by 3-hydroxyacyl-CoA dehydrogenase / enoyl-CoA hydratase / 3-hydroxybutyryl-CoA epimerase: fadJ (SLG_21380).
- Crotonoyl-CoA <=> (S)-3-Hydroxybutanoyl-CoA. (S)-3-Hydroxybutanoyl-CoA <=> Crotonoyl-CoA + H2O (R03026, EC 4.2.1.17). Catalysed by 3-hydroxyacyl-CoA dehydrogenase / enoyl-CoA hydratase / 3-hydroxybutyryl-CoA epimerase: fadJ.
- (S)-3-Hydroxybutanoyl-CoA <=> Acetoacetyl-CoA. (S)-3-Hydroxybutanoyl-CoA + NAD+ <=> Acetoacetyl-CoA + NADH + H+ (R01975, EC 1.1.1.35). Catalysed by 3-hydroxyacyl-CoA dehydrogenase / enoyl-CoA hydratase / 3-hydroxybutyryl-CoA epimerase: fadJ.
- Hydrogen peroxide => Oxygen. 2 Hydrogen peroxide <=> Oxygen + 2 H2O (R00009, EC 1.11.1.6). Catalysed by catalase: SLG_10700.
- Glyoxylate + L-Glutamate => 2-Oxoglutarate + Glycine. Glycine + 2-Oxoglutarate <=> Glyoxylate + L-Glutamate (R00372, EC 2.6.1.44). Catalysed by alanine-glyoxylate transaminase / serine-glyoxylate transaminase / serine-pyruvate transaminase: SLG_07590.
- Glyoxylate => Glycine. L-Alanine + Glyoxylate <=> Pyruvate + Glycine (R00369, EC 2.6.1.44). Catalysed by alanine-glyoxylate transaminase / serine-glyoxylate transaminase / serine-pyruvate transaminase: SLG_07590.
- Glycine => Ammonia. Glycine + Tetrahydrofolate + NAD+ <=> 5,10-Methylenetetrahydrofolate + Ammonia + CO2 + NADH + H+ (R01221, EC 1.4.1.27). Catalysed by dihydrolipoyl dehydrogenase: pdhD, lpd.
- Acetate => Acetyl-CoA. ATP + Acetate + CoA <=> AMP + Diphosphate + Acetyl-CoA (R00235, EC 6.2.1.1). Catalysed by acetyl-CoA synthetase: acs (SLG_00120).
- Formate + Tetrahydrofolate => 10-Formyltetrahydrofolate. Tetrahydrofolate + Formate + ATP <=> ADP + Orthophosphate + 10-Formyltetrahydrofolate (R00943, EC 6.3.4.3). Catalysed by formate--tetrahydrofolate ligase: ligH (SLG_12760).
- 10-Formyltetrahydrofolate => 5,10-Methenyltetrahydrofolate. 5,10-Methenyltetrahydrofolate + H2O <=> 10-Formyltetrahydrofolate + H+ (R01655, EC 3.5.4.9). Catalysed by methylenetetrahydrofolate dehydrogenase (NADP+) / methenyltetrahydrofolate cyclohydrolase: folD (SLG_03300), folD (SLG_20320).
- 5,10-Methenyltetrahydrofolate => 5,10-Methylenetetrahydrofolate. 5,10-Methylenetetrahydrofolate + NADP+ <=> 5,10-Methenyltetrahydrofolate + NADPH (R01220, EC 1.5.1.5). Catalysed by methylenetetrahydrofolate dehydrogenase (NADP+) / methenyltetrahydrofolate cyclohydrolase: folD.
- 5,10-Methylenetetrahydrofolate => 5-Methyltetrahydrofolate. 5-Methyltetrahydrofolate + NAD+ <=> 5,10-Methylenetetrahydrofolate + NADH + H+ (R07168, EC 1.5.1.54). Catalysed by methylenetetrahydrofolate reductase (NADH): metF (SLG_12750).
- 3-Oxopropanoate => Acetyl-CoA. 3-Oxopropanoate + CoA + NAD+ <=> Acetyl-CoA + CO2 + NADH + H+ (R00705, EC 1.2.1.18, 1.2.1.27). Catalysed by malonate-semialdehyde dehydrogenase (acetylating) / methylmalonate-semialdehyde dehydrogenase: mmsA (SLG_28150).
- 3-Oxopropanoate => Acetyl-CoA. 3-Oxopropanoate + CoA + NADP+ <=> Acetyl-CoA + CO2 + NADPH + H+ (R00706, EC 1.2.1.18). Catalysed by malonate-semialdehyde dehydrogenase (acetylating) / methylmalonate-semialdehyde dehydrogenase: mmsA.
- Oxaloacetate => Phosphoenolpyruvate. ATP + Oxaloacetate <=> ADP + Phosphoenolpyruvate + CO2 (R00341, EC 4.1.1.49). Catalysed by phosphoenolpyruvate carboxykinase (ATP): pckA (SLG_14800).
- Dihydrolipoylprotein => Lipoylprotein. Dihydrolipoylprotein + NAD+ <=> Lipoylprotein + NADH + H+ (R03815, EC 1.8.1.4). Catalysed by dihydrolipoyl dehydrogenase: pdhD, lpd.
- D-Ribose 5-phosphate <=> 5-Phospho-alpha-D-ribose 1-diphosphate. ATP + D-Ribose 5-phosphate <=> AMP + 5-Phospho-alpha-D-ribose 1-diphosphate (R01049, EC 2.7.6.1). Catalysed by ribose-phosphate pyrophosphokinase: prsA (SLG_36970), SLG_p_00910.
- (Z)-But-2-ene-1,2,3-tricarboxylate <=> (2S,3R)-3-Hydroxybutane-1,2,3-tricarboxylate. (2S,3R)-3-Hydroxybutane-1,2,3-tricarboxylate <=> (Z)-But-2-ene-1,2,3-tricarboxylate + H2O (R04425, EC 4.2.1.99). Catalysed by aconitate hydratase A / 2-methylisocitrate dehydratase: SLG_11220, acnA.
- Pyruvate => Acetyl-CoA. Pyruvate + CoA + NAD+ <=> Acetyl-CoA + CO2 + NADH + H+ (R00209, EC 1.2.1.104). Catalysed by pyruvate dehydrogenase E1 component subunit alpha: pdhA (SLG_18960), pdhA (SLG_24000); pyruvate dehydrogenase E1 component subunit beta: pdhB (SLG_18970), pdhB (SLG_23990); pyruvate dehydrogenase E1 component: SLG_11810; dihydrolipoyl dehydrogenase: pdhD, lpd; pyruvate dehydrogenase E2 component (dihydrolipoyllysine-residue acetyltransferase): SLG_18980, pdhC (SLG_36230).
- (S)-3-Hydroxybutanoyl-CoA <=> Acetoacetyl-CoA. (S)-3-Hydroxybutanoyl-CoA + NADP+ <=> Acetoacetyl-CoA + NADPH + H+ (R01976, EC 1.1.1.157). Catalysed by 3-hydroxybutyryl-CoA dehydrogenase: paaH (SLG_03210).
- 2-Oxoglutarate => Succinyl-CoA. 2-Oxoglutarate + CoA + NAD+ <=> Succinyl-CoA + CO2 + NADH + H+ (R08549, EC 1.2.1.105). Catalysed by 2-oxoglutarate dehydrogenase E1 component: sucA; dihydrolipoyl dehydrogenase: pdhD, lpd; 2-oxoglutarate dehydrogenase E2 component (dihydrolipoamide succinyltransferase): sucB.
- alpha-D-Glucose 6-phosphate <=> beta-D-Fructose 6-phosphate (R02740, EC 5.3.1.9). Catalysed by glucose-6-phosphate isomerase: pgi.
- L-Serine => Ammonia + Pyruvate. L-Serine <=> Pyruvate + Ammonia (R00220, EC 4.3.1.19). Catalysed by threonine dehydratase: SLG_11820, SLG_24380, SLG_25780, SLG_32560.
- Formate => CO2. Formate + NAD+ <=> H+ + CO2 + NADH (R00519, EC 1.17.1.9). Catalysed by formate dehydrogenase: SLG_19150; formate dehydrogenase major subunit: SLG_12910; formate dehydrogenase iron-sulfur subunit: SLG_12930; formate dehydrogenase subunit delta: SLG_12900, SLG_18500; formate dehydrogenase subunit gamma: SLG_12940.
- Formaldehyde => Formate. S-Formylglutathione + H2O <=> Formate + Glutathione (R00527, EC 3.1.2.12). Catalysed by S-formylglutathione hydrolase: SLG_09820, SLG_18850.
- Formaldehyde => Formate. S-(Hydroxymethyl)glutathione + NAD+ <=> S-Formylglutathione + NADH + H+ (R06983, EC 1.1.1.284). Catalysed by S-(hydroxymethyl)glutathione dehydrogenase / alcohol dehydrogenase: SLG_09790, SLG_18870.
- D-Glucono-1,5-lactone => D-Gluconic acid. D-Glucono-1,5-lactone + H2O <=> D-Gluconic acid (R01519, EC 3.1.1.17). Catalysed by gluconolactonase: SLG_04800.

[Modules complete in this genome]
- Serine biosynthesis, glycerate-3P => serine (M00020)
- Cysteine biosynthesis, serine => cysteine (M00021)
- Citrate cycle, first carbon oxidation, oxaloacetate => 2-oxoglutarate (M00010)
- Citrate cycle, second carbon oxidation, 2-oxoglutarate => oxaloacetate (M00011)
- Glyoxylate cycle (M00012)
- Glycolysis, core module involving three-carbon compounds (M00002)
- PRPP biosynthesis, ribose-5P => PRPP (M00005)
- Glycolysis (Embden-Meyerhof pathway), glucose => pyruvate (M00001)
- Pentose phosphate pathway, non-oxidative phase, fructose-6P => ribose-5P (M00007)
- Citrate cycle (TCA cycle, Krebs cycle) (M00009)
- Propanoyl-CoA metabolism, propanoyl-CoA => succinyl-CoA (M00741)
- Phosphate acetyltransferase-acetate kinase pathway, acetyl-CoA => acetate (M00579)
- CAM (Crassulacean acid metabolism), dark (M00168)
- Pyruvate oxidation, pyruvate => acetyl-CoA (M00307)
- CAM (Crassulacean acid metabolism), light (M00169)
